Cardiolipin Biosynthesis CL(12:0/i-16:0/19:0/19:0) (PW270389)

Organism: Mus musculus
Category: Metabolic
Propagated by homology from PW195900

Description:
Cardiolipin (CL) is an important component of the inner mitochondrial membrane where it constitutes about 20% of the total lipid composition. It is essential for the optimal function of numerous enzymes that are involved in mitochondrial energy metabolism (Wikipedia). Cardiolipin biosynthesis occurs mainly in the mitochondria, but there also exists an alternative synthesis route for CDP-diacylglycerol that takes place in the endoplasmic reticulum. This second route may supplement this pathway. All membrane-localized enzymes are coloured dark green in the image. First, dihydroxyacetone phosphate (or glycerone phosphate) from glycolysis is used by the cytosolic enzyme glycerol-3-phosphate dehydrogenase [NAD(+)] to synthesize sn-glycerol 3-phosphate. Second, the mitochondrial outer membrane enzyme glycerol-3-phosphate acyltransferase esterifies an acyl-group to the sn-1 position of sn-glycerol 3-phosphate to form 1-acyl-sn-glycerol 3-phosphate (lysophosphatidic acid or LPA). Third, the enzyme 1-acyl-sn-glycerol-3-phosphate acyltransferase converts LPA into phosphatidic acid (PA or 1,2-diacyl-sn-glycerol 3-phosphate) by esterifying an acyl-group to the sn-2 position of the glycerol backbone. PA is then transferred to the inner mitochondrial membrane to continue cardiolipin synthesis. Fourth, magnesium-dependent phosphatidate cytidylyltransferase catalyzes the conversion of PA into CDP-diacylglycerol. Fifth, CDP-diacylglycerol--glycerol-3-phosphate 3-phosphatidyltransferase synthesizes phosphatidylglycerophosphate (PGP). Sixth, phosphatidylglycerophosphatase and protein-tyrosine phosphatase dephosphorylates PGP to form phosphatidylglycerol (PG). Last, cardiolipin synthase catalyzes the synthesis of cardiolipin by transferring a phosphatidyl group from a second CDP-diacylglycerol to PG. It requires a divalent metal cation cofactor.

Proteins:
Glycerol-3-phosphate dehydrogenase [NAD(+)], cytoplasmic (Gpd1, P13707); Glycerol-3-phosphate dehydrogenase [NAD(+)], cytoplasmic (Gpd1, Q5DTS5); 1-Acyl-sn-glycerol-3-phosphate acyltransferase epsilon (Agpat5, Q9D1E8); 1-acyl-sn-glycerol-3-phosphate acyltransferase epsilon (Agpat5, Q8CGN6); Phosphatidate cytidylyltransferase 2 (Cds2, Q99L43); Phosphatidate cytidylyltransferase 2 (Cds2, Q6NSU1); CDP-diacylglycerol--glycerol-3-phosphate 3-phosphatidyltransferase, mitochondrial (Pgs1, Q8BHF7); CDP-diacylglycerol--glycerol-3-phosphate 3-phosphatidyltransferase, mitochondrial (Pgs1, Q8R4R7); Phosphatidylglycerophosphatase and protein-tyrosine phosphatase 1 (Ptpmt1, Q66GT5); Phosphatidylglycerophosphatase and protein-tyrosine phosphatase 1 (Ptpmt1, Q9D622); Glycerol-3-phosphate acyltransferase; Cardiolipin synthase

Genes in the diagram:
Gpam, Crls1

Metabolites:
CDP-DG(19:0/19:0); Coenzyme A; Cytidine monophosphate; Cytidine triphosphate; Dihydroxyacetone phosphate; Glycerol 3-phosphate; Hydrogen Ion; Isohexadecanoyl-CoA; Lauroyl-CoA; LysoPA(12:0/0:0); NAD; NADH; PG(16:0/16:0); Phosphate; Pyrophosphate; Water

Reactions among these elements:
1. Dihydroxyacetone phosphate + NADH => Glycerol 3-phosphate + NAD; catalysed by Glycerol-3-phosphate dehydrogenase [NAD(+)], cytoplasmic (Gpd1)
2. Lauroyl-CoA + Glycerol 3-phosphate => Coenzyme A + LysoPA(12:0/0:0); catalysed by Glycerol-3-phosphate acyltransferase (Gpam), glycerol-3-phosphate acyltransferase